One subsystem of AGORA 1.03 Paraprevotella clara YIT 11840, a genome-scale metabolic model of Paraprevotella clara YIT 11840: 20 reactions and 17 genes.

reaction | equation | compartment | EC | gene rule | PMID
L-aspartate oxidase | L-aspartate(1-) + H2O + O2 -> Hydrogen peroxide + Ammonium + Oxaloacetate | cytosol | 1.4.3.16, 1.4.3.2 | g.27713.CDS.1047 | -
L-aspartate oxidase | L-aspartate(1-) + Fumarate -> H+ + Iminoaspartate + Succinate | cytosol | 1.5.99 | - | -
quinolinate synthase | Dihydroxyacetone phosphate + Iminoaspartate -> 2 H2O + phosphate + quinolinate(2-) | cytosol | 2.5.1.72 | 762968.3.peg.1171 | -
Nicotinate-Nucleotide Diphosphorylase (Carboxylating) | 2 H+ + 5-Phospho-alpha-D-ribose 1-diphosphate + quinolinate(2-) -> CO2 + Nicotinate D-ribonucleotide + Diphosphate | cytosol | 2.4.2.19 | 762968.3.peg.2772 | -
Nicotinate-Nucleotide Adenylyltransferase | ATP + H+ + Nicotinate D-ribonucleotide -> Deamino-NAD+ + Diphosphate | cytosol | 2.7.7.1, 2.7.7.18 | 762968.3.peg.2946 | -
NAD synthase (nh3) | ATP + Deamino-NAD+ + Ammonium -> AMP + H+ + NAD+ + Diphosphate | cytosol | 6.3.1.5, 6.3.5.1 | 762968.3.peg.606 | -
NAD Synthase (Glutamine-Hydrolysing) | ATP + Deamino-NAD+ + L-glutamine + H2O -> AMP + L-glutamate(1-) + H+ + NAD+ + Diphosphate | cytosol | 6.3.5.1 | g.27713.CDS.702 | -
Nicotinate-nucleotide dimethylbenzimidazole phosphoribosyltransferase | 5,6-Dimethylbenzimidazole + Nicotinate D-ribonucleotide -> N1-(5-Phospho-alpha-D-ribosyl)-5,6-dimethylbenzimidazole + H+ + Nicotinate | cytosol | 2.4.2.21 | g.27713.CDS.2493 | -
NAPRTase | H+ + Nicotinate + 5-Phospho-alpha-D-ribose 1-diphosphate -> Nicotinate D-ribonucleotide + Diphosphate | cytosol | 2.4.2.11 | g.27713.CDS.2854 | -
Nicotinate D-Ribonucleotide Phosphohydrolase | H2O + Nicotinate D-ribonucleotide -> Nicotinate D-ribonucleoside + phosphate | cytosol | 3.1.3.-, 3.1.3.5 | g.27713.CDS.373 or g.27713.CDS.2722 or g.27713.CDS.295 | -
nucleotide phosphatase | H+ + Nicotinate + alpha-D-Ribose 1-phosphate <-> Nicotinate D-ribonucleoside + phosphate | cytosol | 2.4.2.1 | g.27713.CDS.2873 or g.27713.CDS.880 | -
L-aspartate oxidase | L-aspartate(1-) + O2 -> Hydrogen peroxide + H+ + Iminoaspartate | cytosol | 1.4.3.16 | g.27713.CDS.1047 | -
L-aspartate oxidase | L-aspartate(1-) + FMN -> Reduced FMN + H+ + Iminoaspartate | cytosol | - | 762968.3.peg.1162 | -
NAD Kinase | ATP + NAD+ -> ADP + H+ + NADP+ | cytosol | 2.7.1.23 | g.27713.CDS.40 | -
NAD kinase (dTTP) | dTTP + NAD+ -> dTDP + H+ + NADP+ | cytosol | 2.7.1.23 | g.27713.CDS.40 | -
NAD Nucleosidase | H2O + NAD+ -> ADPribose + H+ + Nicotinamide | cytosol | 3.2.2.5, 3.2.2.6, 3.5.1.- | - | -
nicotinamidase | H2O + Nicotinamide -> Nicotinate + Ammonium | cytosol | 3.5.1.19 | - | -
Purine-Nucleoside Phosphorylase | phosphate + N-Ribosylnicotinamide <-> H+ + Nicotinamide + alpha-D-Ribose 1-phosphate | cytosol | 2.4.2, 2.4.2.1 | g.27713.CDS.2873 or g.27713.CDS.880 | -
nicotinamide-nucleotide adenylyltransferase | ATP + H+ + NMN -> NAD+ + Diphosphate | cytosol | 2.7.7.1, 2.7.7.18 | g.27713.CDS.2144 | -
NMN phosphatase | ADP + H+ + NMN -> ATP + N-Ribosylnicotinamide | cytosol | - | g.27713.CDS.810 | -

Subsystem: NAD metabolism